Gut microbiome atlas model msp_0225: Glycerolipid metabolism
Organism: Alistipes obesi (metagenomic species pangenome msp_0225)
11 reactions.
The model file names no subsystems; reactions are grouped by the subsystem or pathway that their identifiers have in BiGG, VMH, KEGG or MetaCyc, so a group may be only a fragment of its pathway.

reaction | equation | compartment | EC | gene rule | PMID
rxn00763: Glycerol:NAD+ oxidoreductase | NADH + H+ + D-Glyceraldehyde → NAD + Glycerol | cytosol | 1.1.1.1, 1.1.1.2, 1.1.1.21, 1.1.1.72 | - | -
rxn00615: ATP:glycerol 3-phosphotransferase | ATP + Glycerol → ADP + Glycerol-3-phosphate | cytosol | 2.7.1.30 | - | -
rxn05901: acyl-CoA:sn-glycerol-3-phosphate 1-O-acyltransferase | Glycerol-3-phosphate + Acyl-CoA → CoA + 1-Acyl-sn-glycerol 3-phosphate | cytosol | 2.3.1.15 | - | -
rxn06140: 1-acylglycerol-3-phosphate O-acyltransferase | 1-Acyl-sn-glycerol 3-phosphate + Acyl-CoA → CoA + 1,2-diacyl-sn-glycerol 3-phosphate | cytosol | 2.3.1.51 | - | -
rxn00765: Glycerol:NADP+ oxidoreductase | NADPH + H+ + D-Glyceraldehyde → NADP + Glycerol | cytosol | 1.1.1.1, 1.1.1.2, 1.1.1.21, 1.1.1.72 | - | -
rxn01286: D-Glyceraldehyde:NAD+ oxidoreductase | H2O + NAD + D-Glyceraldehyde → NADH + 2 H+ + Glycerate | cytosol | 1.2.1.3 | - | -
rxn06850: Phosphatidylglycerol:membrane-derived-oligosaccharide-D-glucose | Phosphatidylglycerol + Diglucosyl-diacylglycerol ⇌ 1,2-Diacyl-sn-glycerol + Glycerophosphoglycoglycerolipid | cytosol | 2.7.8.20 | - | -
rxn06139: ATP:1,2-diacylglycerol 3-phosphotransferase | ATP + 1,2-Diacyl-sn-glycerol → ADP + 1,2-diacyl-sn-glycerol 3-phosphate | cytosol | 2.7.1.107 | - | -
rxn06217: 1,2-Diacyl-sn-glycerol acylhydrolase | H2O + 1,2-Diacyl-sn-glycerol → Carboxylic acid + H+ + Glyceride | cytosol | 3.1.1.3, 3.1.1.79 | - | -
rxn06219: UDPglucose:1,2-diacylglycerol 3-D-glucosyltransferase | UDP-glucose + 1,2-Diacyl-sn-glycerol ⇌ UDP + Glcbeta1->3acyl2Gro | cytosol | 2.4.1.157 | - | -
rxn11609: Digalactosyl-diacylglycerol galactohydrolase | H2O + DGDG → Galactose + MGDG | cytosol | 3.2.1.22 | - | -